# Cardiolipin Biosynthesis CL(16:1(9Z)/22:5(7Z,10Z,13Z,16Z,19Z)/20:4(5Z,8Z,11Z,14Z)/16:1(9Z)) (SMP0069317, PW070330)

Organism: Mus musculus
Category: Metabolic

## Summary
Cardiolipin (CL) is an important component of the inner mitochondrial membrane where it constitutes about 20% of the total lipid composition. It is essential for the optimal function of numerous enzymes that are involved in mitochondrial energy metabolism (Wikipedia). Cardiolipin biosynthesis occurs mainly in the mitochondria, but there also exists an alternative synthesis route for CDP-diacylglycerol that takes place in the endoplasmic reticulum. This second route may supplement this pathway. All membrane-localized enzymes are coloured dark green in the image. First, dihydroxyacetone phosphate (or glycerone phosphate) from glycolysis is used by the cytosolic enzyme glycerol-3-phosphate dehydrogenase [NAD(+)] to synthesize sn-glycerol 3-phosphate. Second, the mitochondrial outer membrane enzyme glycerol-3-phosphate acyltransferase esterifies an acyl-group to the sn-1 position of sn-glycerol 3-phosphate to form 1-acyl-sn-glycerol 3-phosphate (lysophosphatidic acid or LPA). Third, the enzyme 1-acyl-sn-glycerol-3-phosphate acyltransferase converts LPA into phosphatidic acid (PA or 1,2-diacyl-sn-glycerol 3-phosphate) by esterifying an acyl-group to the sn-2 position of the glycerol backbone. PA is then transferred to the inner mitochondrial membrane to continue cardiolipin synthesis. Fourth, magnesium-dependent phosphatidate cytidylyltransferase catalyzes the conversion of PA into CDP-diacylglycerol. Fifth, CDP-diacylglycerol--glycerol-3-phosphate 3-phosphatidyltransferase synthesizes phosphatidylglycerophosphate (PGP). Sixth, phosphatidylglycerophosphatase and protein-tyrosine phosphatase dephosphorylates PGP to form phosphatidylglycerol (PG). Last, cardiolipin synthase catalyzes the synthesis of cardiolipin by transferring a phosphatidyl group from a second CDP-diacylglycerol to PG. It requires a divalent metal cation cofactor.

## Reactions
1. NADH + Dihydroxyacetone phosphate + Hydrogen Ion => NAD + Glycerol 3-phosphate; catalyst: Glycerol-3-phosphate dehydrogenase [NAD(+)], cytoplasmic (Gpd1)
2. Palmitoleyl-CoA + Glycerol 3-phosphate => Coenzyme A + LPA(16:1(9Z)/0:0); catalyst: Glycerol-3-phosphate acyltransferase 1, mitochondrial (Gpam)
3. Clupanodonoyl-CoA + LPA(16:1(9Z)/0:0) => Coenzyme A + PA(16:1(9Z)/22:5(7Z,10Z,13Z,16Z,19Z)); catalyst: 1-acyl-sn-glycerol-3-phosphate acyltransferase epsilon (Agpat5)
4. Transport: PA(16:1(9Z)/22:5(7Z,10Z,13Z,16Z,19Z)) [Mitochondrial Outer Membrane] => PA(16:1(9Z)/22:5(7Z,10Z,13Z,16Z,19Z)) [Mitochondrial Inner Membrane]
5. PA(16:1(9Z)/22:5(7Z,10Z,13Z,16Z,19Z)) + Cytidine triphosphate => Pyrophosphate + CDP-DG(16:1(9Z)/22:5(7Z,10Z,13Z,16Z,19Z)); catalyst: Phosphatidate cytidylyltransferase 2 (Cds2); EC 2.7.7.41
6. Glycerol 3-phosphate + CDP-DG(16:1(9Z)/22:5(7Z,10Z,13Z,16Z,19Z)) => Cytidine monophosphate + PGP(16:1(9Z)/22:5(7Z,10Z,13Z,16Z,19Z)); catalyst: CDP-diacylglycerol--glycerol-3-phosphate 3-phosphatidyltransferase, mitochondrial (Pgs1); EC 2.7.8.5
7. PGP(16:1(9Z)/22:5(7Z,10Z,13Z,16Z,19Z)) + Water => PG(16:1(9Z)/22:5(7Z,10Z,13Z,16Z,19Z)) + Phosphate; catalyst: Phosphatidylglycerophosphatase and protein-tyrosine phosphatase 1 (Ptpmt1)
8. PG(16:1(9Z)/22:5(7Z,10Z,13Z,16Z,19Z)) + CDP-DG(20:4(5Z,8Z,11Z,14Z)/16:1(9Z)) => Cytidine monophosphate + CL(16:1(9Z)/22:5(7Z,10Z,13Z,16Z,19Z)/20:4(5Z,8Z,11Z,14Z)/16:1(9Z)); catalyst: Cardiolipin synthase (CMP-forming) (Crls1)

## Linked pathways
Glycolysis via Dihydroxyacetone phosphate

## Proteins
Glycerol-3-phosphate acyltransferase 1, mitochondrial (Gpam, Q61586); Phosphatidylglycerophosphatase and protein-tyrosine phosphatase 1 (Ptpmt1, Q66GT5); CDP-diacylglycerol--glycerol-3-phosphate 3-phosphatidyltransferase, mitochondrial (Pgs1, Q8BHF7); Phosphatidate cytidylyltransferase 2 (Cds2, Q99L43); 1-acyl-sn-glycerol-3-phosphate acyltransferase epsilon (Agpat5, Q9D1E8); Cardiolipin synthase (CMP-forming) (Crls1, Q80ZM8); Glycerol-3-phosphate dehydrogenase [NAD(+)], cytoplasmic (Gpd1, P13707)

## Metabolites
CDP-DG(16:1(9Z)/22:5(7Z,10Z,13Z,16Z,19Z)); CDP-DG(20:4(5Z,8Z,11Z,14Z)/16:1(9Z)); CL(16:1(9Z)/22:5(7Z,10Z,13Z,16Z,19Z)/20:4(5Z,8Z,11Z,14Z)/16:1(9Z)); Clupanodonoyl-CoA; Coenzyme A; Cytidine monophosphate; Cytidine triphosphate; Dihydroxyacetone phosphate; Glycerol 3-phosphate; Hydrogen Ion; LPA(16:1(9Z)/0:0); NAD; NADH; PA(16:1(9Z)/22:5(7Z,10Z,13Z,16Z,19Z)); PG(16:1(9Z)/22:5(7Z,10Z,13Z,16Z,19Z)); PGP(16:1(9Z)/22:5(7Z,10Z,13Z,16Z,19Z)); Palmitoleyl-CoA; Phosphate; Pyrophosphate; Water